AGORA 1.03 Propionibacterium propionicum F0230a: Pentose and glucuronate interconversions
Organism: Propionibacterium propionicum F0230a
9 reactions and 11 genes.

reaction | equation | compartment | EC | gene rule | PMID
L-arabinitol:NADP oxidoreductase | L-arabinitol + Nicotinamide adenine dinucleotide phosphate <=> L-arabinose + proton + Nicotinamide adenine dinucleotide phosphate - reduced | cytosol | - | g.27741.CDS.1439 or g.27741.CDS.2184 | -
L-arabinose isomerase | L-arabinose <=> L-Ribulose | cytosol | 5.3.1.4, 5.3.1.5 | g.27741.CDS.433 | -
2-dehydro-3-deoxygluconokinase | 2-Dehydro-3-deoxy-D-gluconate + ATP => 2-Dehydro-3-deoxy-D-gluconate 6-phosphate + ADP + proton | cytosol | 2.7.1.178, 2.7.1.45 | 767029.3.peg.1127 | -
L-ribulose-5-phosphate 3-epimerase | L-Ribulose 5-phosphate <=> L-Xylulose 5-phosphate | cytosol | - | 767029.3.peg.1568 | -
Ribulose isomerase, irreversible | D-ribulose => D-Arabinose | cytosol | - | unknown gene | -
L-ribulose-phosphate 4-epimerase | L-Ribulose 5-phosphate <=> D-xylulose 5-phosphate(2-) | cytosol | 5.1.3.4 | g.27741.CDS.963 or g.27741.CDS.1992 | -
Rhamnulokinase | ATP + L-xylulose <=> ADP + proton + L-Xylulose 1-phosphate | cytosol | - | g.27741.CDS.798 | -
UDPglucoseNAD+ oxidoreductase | Water + 2 Nicotinamide adenine dinucleotide + UDPglucose <=> 3 proton + 2 Nicotinamide adenine dinucleotide - reduced + UDP-D-glucuronate | cytosol | - | g.27741.CDS.500 or g.27741.CDS.2807 | -
xylose isomerase | aldehydo-D-xylose <=> D-xylulose | cytosol | 5.3.1.5 | g.27741.CDS.2765 | -

Genes: g.27741.CDS.1439, g.27741.CDS.2184, g.27741.CDS.433, 767029.3.peg.1127, 767029.3.peg.1568, g.27741.CDS.963, g.27741.CDS.1992, g.27741.CDS.798, g.27741.CDS.500, g.27741.CDS.2807, g.27741.CDS.2765